Metabolic pathways - Corynebacterium hindlerae (part 6 of 6)
KEGG pathway chin01100
Organism: Corynebacterium hindlerae (Prokaryotes > Bacteria > Actinomycetota > Corynebacterium)
The steps and any description are KEGG's general ones. This genome's genes are matched to them by orthology.

[Further reactions]
- cis-1,2-Dihydroxy-4-methylcyclohexa-3,5-diene-1-carboxylate <=> 4-Methylcatechol. cis-1,2-Dihydroxy-4-methylcyclohexa-3,5-diene-1-carboxylate + NADP+ <=> 4-Methylcatechol + CO2 + NADPH + H+ (R05293, EC 1.3.1.67). Catalysed by dihydroxycyclohexadiene carboxylate dehydrogenase: J5O04_00825.
- Phenylacetyl-CoA <=> Phenylacetic acid. Phenylacetyl-CoA + H2O <=> Phenylacetic acid + CoA (R09840, EC 3.1.2.-). Catalysed by acyl-CoA thioesterase: J5O04_01960.
- 3-Hydroxyanthranilate <=> Cinnavalininate. 2 3-Hydroxyanthranilate + 4 Oxygen <=> Cinnavalininate + 2 Superoxide + 2 Hydrogen peroxide + 2 H+ (R02670, EC 1.11.1.6). Catalysed by catalase: J5O04_03065.
- Nicotinate D-ribonucleotide <=> Nicotinate. Nicotinate D-ribonucleotide + Diphosphate + ADP + Orthophosphate <=> Nicotinate + 5-Phospho-alpha-D-ribose 1-diphosphate + ATP + H2O + H+ (R01724, EC 6.3.4.21). Catalysed by nicotinate phosphoribosyltransferase: J5O04_11515.
- Nicotinate <=> Nicotinamide. Nicotinamide + H2O <=> Nicotinate + Ammonia (R01268, EC 3.5.1.19). Catalysed by nicotinamidase/pyrazinamidase: J5O04_11345.
- Nicotinate D-ribonucleoside <=> Nicotinate. Nicotinate D-ribonucleoside + Orthophosphate <=> Nicotinate + alpha-D-Ribose 1-phosphate + H+ (R02295, EC 2.4.2.1). Catalysed by purine-nucleoside phosphorylase: deoD.
- NAD+ <=> NADP+. ATP + NAD+ <=> ADP + NADP+ (R00104, EC 2.7.1.23). Catalysed by NAD+ kinase: J5O04_08610.
- NAD+ <=> Nicotinamide. NAD+ + Histone N6-acetyl-L-lysine + H2O <=> Nicotinamide + Histone-L-lysine + O-Acetyl-ADP-ribose + H+ (R10633, EC 2.3.1.286). Catalysed by NAD-dependent protein deacetylase/lipoamidase: J5O04_08985.
- NAD+ <=> Nicotinamide. NAD+ + Protein N6-acetyl-L-lysine + H2O <=> Nicotinamide + Protein lysine + O-Acetyl-ADP-ribose + H+ (R10634, EC 2.3.1.286). Catalysed by NAD-dependent protein deacetylase/lipoamidase: J5O04_08985.
- dGDP <=> dGTP. dGTP + Pyruvate <=> dGDP + Phosphoenolpyruvate (R01858, EC 2.7.1.40). Catalysed by pyruvate kinase: pyk.
- dGDP <=> dGMP. ATP + dGMP <=> ADP + dGDP (R02090, EC 2.7.4.8). Catalysed by guanylate kinase: gmk.
- dCDP <=> dCMP. ATP + dCMP <=> ADP + dCDP (R01665, EC 2.7.4.25). Catalysed by CMP/dCMP kinase: J5O04_08540.
- L-Alanine <=> D-Alanine (R00401, EC 5.1.1.1). Catalysed by alanine racemase: J5O04_03820.
- (1R,6S)-1,6-Dihydroxycyclohexa-2,4-diene-1-carboxylate <=> Benzoate. Benzoate + NADPH + H+ + Oxygen <=> (1R,6S)-1,6-Dihydroxycyclohexa-2,4-diene-1-carboxylate + NADP+ (R05622, EC 1.14.12.10). Catalysed by benzoate/toluate 1,2-dioxygenase subunit alpha: benA; benzoate/toluate 1,2-dioxygenase subunit beta: benB; benzoate/toluate 1,2-dioxygenase reductase component: J5O04_00820.
- Indole <=> L-Tryptophan. L-Serine + Indole <=> L-Tryptophan + H2O (R00674, EC 4.2.1.20). Catalysed by tryptophan synthase alpha chain: trpA; tryptophan synthase beta chain: trpB.
- Pyridoxamine phosphate <=> Pyridoxamine. ATP + Pyridoxamine <=> ADP + Pyridoxamine phosphate (R02493, EC 2.7.1.35). Catalysed by pyridoxine kinase: pdxY.
- D-Gluconic acid <=> 6-Phospho-D-gluconate. ATP + D-Gluconic acid <=> ADP + 6-Phospho-D-gluconate (R01737, EC 2.7.1.12). Catalysed by gluconokinase: J5O04_11685.
- O-Phospho-L-serine <=> L-Cysteine. O-Phospho-L-serine + Hydrogen sulfide <=> L-Cysteine + Orthophosphate (R07274, EC 2.5.1.47). Catalysed by cysteine synthase: cysK.
- Thymine <=> Thymidine. Thymidine + Orthophosphate <=> Thymine + 2-Deoxy-D-ribose 1-phosphate (R01570, EC 2.4.2.4). Catalysed by thymidine phosphorylase: J5O04_12155.
- dTTP <=> dTMP. dTTP + H2O <=> dTMP + Diphosphate (R11323, EC 3.6.1.-). Catalysed by nucleoside triphosphate pyrophosphatase: maf.
- 7,8-Diaminononanoate <=> 8-Amino-7-(carboxyamino)nonanoate. 7,8-Diaminononanoate + CO2 <=> 8-Amino-7-(carboxyamino)nonanoate (R12933, EC 6.3.3.3). Catalysed by dethiobiotin synthetase: bioD.
- Biotin <=> Biotinyl-5'-AMP. ATP + Biotin <=> Diphosphate + Biotinyl-5'-AMP (R01074, EC 6.3.4.15). Catalysed by BirA family transcriptional regulator, biotin operon repressor / biotin---[acetyl-CoA-carboxylase] ligase: J5O04_04345.
- Biotinyl-5'-AMP <=> Holo-[carboxylase]. Biotinyl-5'-AMP + Apo-[carboxylase] <=> AMP + Holo-[carboxylase] (R05145, EC 6.3.4.15). Catalysed by BirA family transcriptional regulator, biotin operon repressor / biotin---[acetyl-CoA-carboxylase] ligase: J5O04_04345.
- HCO3- <=> CO2. HCO3- + H+ <=> CO2 + H2O (R10092, EC 4.2.1.1). Catalysed by carbonic anhydrase: J5O04_12075.
- ADP-glucose <=> alpha-Maltose 1-phosphate. ADP-glucose + D-Glucose 1-phosphate <=> ADP + alpha-Maltose 1-phosphate (R11530, EC 2.4.1.342). Catalysed by alpha-maltose-1-phosphate synthase: glgA (J5O04_06205).
- alpha-Maltose 1-phosphate <=> Amylose. alpha-Maltose 1-phosphate + Amylose(n) <=> Orthophosphate + Amylose(n+2) (R09994, EC 2.4.99.16). Catalysed by starch synthase (maltosyl-transferring): J5O04_09330.
- Starch <=> Dextrin. Starch <=> Dextrin + Maltose (R02112, EC 3.2.1.1). Catalysed by maltose alpha-D-glucosyltransferase / alpha-amylase: treS (J5O04_10345).
- Maltodextrin <=> Maltose. Maltodextrin + H2O <=> Maltose (R11262, EC 3.2.1.1). Catalysed by maltose alpha-D-glucosyltransferase / alpha-amylase: treS.
- Maltose <=> D-Glucose. Maltose + H2O <=> 2 D-Glucose (R00028, EC 3.2.1.20). Catalysed by alpha-glucosidase: J5O04_03605.
- Maltose <=> alpha,alpha-Trehalose (R01557, EC 5.4.99.16). Catalysed by maltose alpha-D-glucosyltransferase / alpha-amylase: treS.
- Maltose <=> D-Glucose. Amylose + n D-Glucose <=> n Maltose (R05196, EC 2.4.1.25). Catalysed by 4-alpha-glucanotransferase: malQ.
- Tetrahydrobiopterin <=> 7,8-Dihydrobiopterin. Tetrahydrobiopterin + NADP+ <=> 7,8-Dihydrobiopterin + NADPH + H+ (R11765, EC 1.5.1.3). Catalysed by dihydrofolate reductase: J5O04_05225.
- Reduced FMN <=> FMN. Reduced FMN + NADP+ <=> FMN + NADPH + H+ (R05706, EC 1.5.1.38). Catalysed by FMN reductase: J5O04_07585.
- 2-Hydroxyhepta-2,4-dienedioate <=> 2,4-Dihydroxyhept-2-enedioate. 2-Hydroxyhepta-2,4-dienedioate + H2O <=> 2,4-Dihydroxyhept-2-enedioate (R06897, EC 4.2.1.-). Catalysed by 2-oxo-hept-3-ene-1,7-dioate hydratase: hpaH (J5O04_02310).
- 2-Oxohept-3-enedioate <=> 2,4-Dihydroxyhept-2-enedioate. 2-Oxohept-3-enedioate + H2O <=> 2,4-Dihydroxyhept-2-enedioate (R04132, EC 4.2.1.-). Catalysed by 2-oxo-hept-3-ene-1,7-dioate hydratase: hpaH.
- 5-Oxoproline <=> L-Glutamate. ATP + 5-Oxoproline + 2 H2O <=> ADP + Orthophosphate + L-Glutamate (R00251, EC 3.5.2.9). Catalysed by 5-oxoprolinase (ATP-hydrolysing) subunit A: J5O04_05945.
- Propanoate <=> Propanoyl-CoA. ATP + Propanoate + CoA <=> AMP + Diphosphate + Propanoyl-CoA (R00925, EC 6.2.1.1). Catalysed by acetyl-CoA synthetase: J5O04_00290.
- Propanoate <=> Propanoyl phosphate. ATP + Propanoate <=> ADP + Propanoyl phosphate (R01353, EC 2.7.2.1). Catalysed by acetate kinase: J5O04_12425.
- D-Tagatose 6-phosphate <=> D-Tagatose 1,6-bisphosphate. D-Tagatose 6-phosphate + ATP <=> D-Tagatose 1,6-bisphosphate + ADP (R03236, EC 2.7.1.11). Catalysed by ATP-dependent phosphofructokinase / diphosphate-dependent phosphofructokinase: J5O04_09160.
- myo-Inositol 4-phosphate <=> myo-Inositol. myo-Inositol 4-phosphate + H2O <=> myo-Inositol + Orthophosphate (R01186, EC 3.1.3.25). Catalysed by myo-inositol-1(or 4)-monophosphatase: J5O04_06455, J5O04_07345.
- Putrescine <=> 4-Aminobutyraldehyde. Putrescine + Oxygen + H2O <=> 4-Aminobutyraldehyde + Ammonia + Hydrogen peroxide (R01151, EC 1.4.3.10). Catalysed by putrescine oxidase: J5O04_10675.
- 3,4-Dihydroxymandelaldehyde <=> 3,4-Dihydroxyphenylethyleneglycol. 3,4-Dihydroxyphenylethyleneglycol + NAD+ <=> 3,4-Dihydroxymandelaldehyde + NADH + H+ (R04880, EC 1.1.1.1). Catalysed by alcohol dehydrogenase, propanol-preferring: adhP.
- L-Glutamate 5-semialdehyde <=> L-Glutamate. L-Glutamate 5-semialdehyde + NAD+ + H2O <=> L-Glutamate + NADH + H+ (R00245, EC 1.2.1.88). Catalysed by RHH-type transcriptional regulator, proline utilization regulon repressor / proline dehydrogenase / delta 1-pyrroline-5-carboxylate dehydrogenase: J5O04_03780.
- 3'-Phosphoadenylyl sulfate <=> Adenylyl sulfate. 3'-Phosphoadenylyl sulfate + H2O <=> Adenylyl sulfate + Orthophosphate (R00508, EC 3.1.3.7). Catalysed by 3'(2'), 5'-bisphosphate nucleotidase: J5O04_05240; bifunctional oligoribonuclease and PAP phosphatase NrnA: J5O04_07005.
- UDP-L-arabinose <=> UDP-L-arabinofuranose (R09009, EC 5.4.99.9). Catalysed by UDP-galactopyranose mutase: glf.
- Raffinose <=> Melibiose. Raffinose + H2O <=> Melibiose + D-Fructose (R02410, EC 3.2.1.26). Catalysed by beta-fructofuranosidase: J5O04_06200.
- Stachyose <=> D-Gal alpha 1->6D-Gal alpha 1->6D-Glucose. Stachyose + H2O <=> D-Gal alpha 1->6D-Gal alpha 1->6D-Glucose + D-Fructose (R03635, EC 3.2.1.26). Catalysed by beta-fructofuranosidase: J5O04_06200.
- sn-Glycerol 3-phosphate <=> Glycerol. sn-Glycerol 3-phosphate + H2O <=> Glycerol + Orthophosphate (R00841, EC 3.1.3.21). Catalysed by glycerol-1-phosphatase: J5O04_08625.
- sn-Glycerol 3-phosphate <=> Glycerone phosphate. sn-Glycerol 3-phosphate + NAD+ <=> Glycerone phosphate + NADH + H+ (R00842, EC 1.1.1.94). Catalysed by glycerol-3-phosphate dehydrogenase (NAD(P)+): J5O04_08960.
- sn-Glycerol 3-phosphate <=> Glycerone phosphate. sn-Glycerol 3-phosphate + NADP+ <=> Glycerone phosphate + NADPH + H+ (R00844, EC 1.1.1.94). Catalysed by glycerol-3-phosphate dehydrogenase (NAD(P)+): J5O04_08960.
- sn-Glycerol 3-phosphate <=> Glycerol. ATP + Glycerol <=> ADP + sn-Glycerol 3-phosphate (R00847, EC 2.7.1.30). Catalysed by glycerol kinase: glpK (J5O04_04265).
- N-Acetyl-D-glucosamine 6-phosphate <=> D-Glucosamine 6-phosphate. N-Acetyl-D-glucosamine 6-phosphate + H2O <=> D-Glucosamine 6-phosphate + Acetate (R02059, EC 3.5.1.25). Catalysed by N-acetylglucosamine-6-phosphate deacetylase: J5O04_11425.
- N-Acetyl-D-glucosamine 6-phosphate <=> N-Acetyl-D-mannosamine 6-phosphate (R02087, EC 5.1.3.9). Catalysed by N-acylglucosamine-6-phosphate 2-epimerase: J5O04_11430.
- CDP-diacylglycerol <=> Phosphatidylglycerophosphate. CDP-diacylglycerol + sn-Glycerol 3-phosphate <=> CMP + Phosphatidylglycerophosphate (R01801, EC 2.7.8.5). Catalysed by CDP-diacylglycerol---glycerol-3-phosphate 3-phosphatidyltransferase: pgsA (J5O04_07090).
- Cardiolipin <=> Phosphatidylglycerol. 2 Phosphatidylglycerol <=> Cardiolipin + Glycerol (R07390, EC 2.7.8.-). Catalysed by cardiolipin synthase A/B: cls (J5O04_12375).
- D-Glucose 6-phosphate <=> D-Glucose. ATP + D-Glucose <=> ADP + D-Glucose 6-phosphate (R00299, EC 2.7.1.2). Catalysed by glucokinase: J5O04_09865, J5O04_11435.
- D-Glucose 6-phosphate <=> D-Fructose 6-phosphate (R00771, EC 5.3.1.9). Catalysed by glucose-6-phosphate isomerase: pgi.
- D-Glucose 6-phosphate <=> 1D-myo-Inositol 3-phosphate (R07324, EC 5.5.1.4). Catalysed by myo-inositol-1-phosphate synthase: J5O04_02155.
- Cys-Gly <=> Glycine + L-Cysteine. Cys-Gly + H2O <=> L-Cysteine + Glycine (R00899, EC 3.4.11.1, 3.4.11.2). Catalysed by leucyl aminopeptidase: J5O04_09950; aminopeptidase N: pepN (J5O04_11245).
- R-S-Cysteinylglycine <=> S-Substituted L-cysteine. R-S-Cysteinylglycine + H2O <=> S-Substituted L-cysteine + Glycine (R04951, EC 3.4.11.1, 3.4.11.2). Catalysed by leucyl aminopeptidase: J5O04_09950; aminopeptidase N: pepN.
- Glutathione disulfide <=> Glutathione. Hydrogen peroxide + 2 Glutathione <=> Glutathione disulfide + 2 H2O (R00274, EC 1.11.1.9). Catalysed by glutathione peroxidase: J5O04_11890.
- Nitroalkane <=> Nitrite. Ethylnitronate + Oxygen + Reduced FMN <=> Acetaldehyde + Nitrite + FMN + H2O (R00025, EC 1.13.12.16). Catalysed by nitronate monooxygenase: J5O04_05620.
- L-Asparagine <=> L-Aspartate. L-Asparagine + H2O <=> L-Aspartate + Ammonia (R00485, EC 3.5.1.1). Catalysed by L-asparaginase: J5O04_06275, J5O04_06705.
- L-Asparagine <=> L-Aspartate. ATP + L-Aspartate + L-Glutamine + H2O <=> AMP + Diphosphate + L-Asparagine + L-Glutamate (R00578, EC 6.3.5.4). Catalysed by asparagine synthase (glutamine-hydrolysing): asnB (J5O04_09915).
- ITP <=> IMP. ITP + H2O <=> IMP + Diphosphate (R00720, EC 3.6.1.66). Catalysed by XTP/dITP diphosphohydrolase: rdgB.
- ITP <=> IDP. ATP + IDP <=> ADP + ITP (R00722, EC 2.7.4.6). Catalysed by nucleoside-diphosphate kinase: ndk.
- Ethanol <=> Acetaldehyde. Ethanol + NAD+ <=> Acetaldehyde + NADH + H+ (R00754, EC 1.1.1.1). Catalysed by alcohol dehydrogenase, propanol-preferring: adhP.
- Dolichyl phosphate D-mannose <=> GDP-mannose + Dolichyl phosphate. GDP-mannose + Dolichyl phosphate <=> GDP + Dolichyl phosphate D-mannose (R01009, EC 2.4.1.83). Catalysed by dolichol-phosphate mannosyltransferase: J5O04_08360.
- D-Ribose <=> D-Ribose 5-phosphate. ATP + D-Ribose <=> ADP + D-Ribose 5-phosphate (R01051, EC 2.7.1.15). Catalysed by ribokinase: J5O04_06530.
- Butanal <=> Butanoyl-CoA. Butanal + CoA + NAD+ <=> Butanoyl-CoA + NADH + H+ (R01172, EC 1.2.1.10). Catalysed by acetaldehyde dehydrogenase: J5O04_05645.
- O-Acetyl-L-homoserine <=> L-Homocysteine. O-Acetyl-L-homoserine + Hydrogen sulfide <=> L-Homocysteine + Acetate (R01287, EC 2.5.1.49). Catalysed by O-acetylhomoserine (thiol)-lyase: J5O04_01635, J5O04_04070.
- Cob(I)alamin <=> Cobamide coenzyme. ATP + Cob(I)alamin <=> Triphosphate + Cobamide coenzyme (R01492, EC 2.5.1.17). Catalysed by cob(I)alamin adenosyltransferase: J5O04_11710; cob(I)alamin adenosyltransferase: cobO.
- (R)-S-Lactoylglutathione <=> (R)-Lactate. (R)-S-Lactoylglutathione + H2O <=> Glutathione + (R)-Lactate (R01736, EC 3.1.2.6). Catalysed by hydroxyacylglutathione hydrolase: J5O04_07570.
- O-Acetyl-L-homoserine <=> L-Homoserine. Acetyl-CoA + L-Homoserine <=> CoA + O-Acetyl-L-homoserine (R01776, EC 2.3.1.31). Catalysed by homoserine O-acetyltransferase/O-succinyltransferase: J5O04_04065.
- O-Acetyl-L-homoserine <=> L-Homocysteine. O-Acetyl-L-homoserine + Thiosulfate + Thioredoxin + H+ <=> L-Homocysteine + Sulfite + Thioredoxin disulfide + Acetate (R02026). Catalysed by O-acetylhomoserine (thiol)-lyase: J5O04_01635, J5O04_04070.
- Nicotinamide-beta-riboside <=> Nicotinamide. Nicotinamide-beta-riboside + Orthophosphate <=> Nicotinamide + alpha-D-Ribose 1-phosphate (R02294, EC 2.4.2.1). Catalysed by purine-nucleoside phosphorylase: deoD.
- Nicotinamide D-ribonucleotide <=> NAD+. ATP + Nicotinamide D-ribonucleotide <=> Diphosphate + NAD+ (R00137, EC 2.7.7.18). Catalysed by nicotinate-nucleotide adenylyltransferase: nadD.
- Nicotinamide D-ribonucleotide <=> Nicotinate D-ribonucleotide. Nicotinamide D-ribonucleotide + H2O <=> Nicotinate D-ribonucleotide + Ammonia (R02322, EC 3.5.1.42). Catalysed by nicotinamide-nucleotide amidase: J5O04_07095.
- Deoxycytidine <=> Deoxyuridine. Deoxycytidine + H2O <=> Deoxyuridine + Ammonia (R02485, EC 3.5.4.5). Catalysed by cytidine deaminase: J5O04_12160.
- Deoxyuridine <=> Uracil. Deoxyuridine + Orthophosphate <=> Uracil + 2-Deoxy-D-ribose 1-phosphate (R02484, EC 2.4.2.4, 2.4.2.1). Catalysed by thymidine phosphorylase: J5O04_12155; purine-nucleoside phosphorylase: deoD.
- beta-D-Fructose 6-phosphate <=> alpha-D-Glucose 6-phosphate. alpha-D-Glucose 6-phosphate <=> beta-D-Fructose 6-phosphate (R02740, EC 5.3.1.9). Catalysed by glucose-6-phosphate isomerase: pgi.
- 2-Deoxy-D-ribose 5-phosphate <=> D-Glyceraldehyde 3-phosphate. 2-Deoxy-D-ribose 5-phosphate <=> D-Glyceraldehyde 3-phosphate + Acetaldehyde (R01066, EC 4.1.2.4). Catalysed by deoxyribose-phosphate aldolase: J5O04_03000, J5O04_03545.
- 2-Deoxy-D-ribose 5-phosphate <=> Deoxyribose. 2-Deoxy-D-ribose 5-phosphate + ADP <=> Deoxyribose + ATP (R02750, EC 2.7.1.15). Catalysed by ribokinase: J5O04_06530.
- 3-Oxoacyl-[acyl-carrier protein] <=> (3R)-3-Hydroxyacyl-[acyl-carrier protein]. (3R)-3-Hydroxyacyl-[acyl-carrier protein] + NADP+ <=> 3-Oxoacyl-[acyl-carrier protein] + NADPH + H+ (R02767, EC 1.1.1.100). Catalysed by 3-oxoacyl-[acyl-carrier protein] reductase: J5O04_10475.
- UDP-N-acetylmuramoyl-L-alanine <=> UDP-N-acetylmuramoyl-L-alanyl-D-glutamate. ATP + UDP-N-acetylmuramoyl-L-alanine + D-Glutamate <=> ADP + Orthophosphate + UDP-N-acetylmuramoyl-L-alanyl-D-glutamate (R02783, EC 6.3.2.9). Catalysed by UDP-N-acetylmuramoylalanine--D-glutamate ligase: J5O04_09760.
- UDP-N-acetylmuramoyl-L-alanyl-gamma-D-glutamyl-L-lysine <=> UDPMurNAc(oyl-L-Ala-D-gamma-Glu-L-Lys-D-Ala-D-Ala). ATP + UDP-N-acetylmuramoyl-L-alanyl-gamma-D-glutamyl-L-lysine + D-Alanyl-D-alanine <=> ADP + Orthophosphate + UDPMurNAc(oyl-L-Ala-D-gamma-Glu-L-Lys-D-Ala-D-Ala) (R04573, EC 6.3.2.10). Catalysed by UDP-N-acetylmuramoyl-tripeptide--D-alanyl-D-alanine ligase: J5O04_09770.
- UDPMurNAc(oyl-L-Ala-D-gamma-Glu-L-Lys-D-Ala-D-Ala) <=> MurAc(oyl-L-Ala-D-gamma-Glu-L-Lys-D-Ala-D-Ala)-diphospho-undecaprenol. UDPMurNAc(oyl-L-Ala-D-gamma-Glu-L-Lys-D-Ala-D-Ala) + di-trans,poly-cis-Undecaprenyl phosphate <=> UMP + MurAc(oyl-L-Ala-D-gamma-Glu-L-Lys-D-Ala-D-Ala)-diphospho-undecaprenol (R05629, EC 2.7.8.13). Catalysed by phospho-N-acetylmuramoyl-pentapeptide-transferase: J5O04_09765.
- MurAc(oyl-L-Ala-D-gamma-Glu-L-Lys-D-Ala-D-Ala)-diphospho-undecaprenol <=> Undecaprenyl-diphospho-N-acetylmuramoyl-(N-acetylglucosamine)-L-alanyl-gamma-D-glutamyl-L-lysyl-D-alanyl-D-alanine. MurAc(oyl-L-Ala-D-gamma-Glu-L-Lys-D-Ala-D-Ala)-diphospho-undecaprenol + UDP-N-acetyl-alpha-D-glucosamine <=> Undecaprenyl-diphospho-N-acetylmuramoyl-(N-acetylglucosamine)-L-alanyl-gamma-D-glutamyl-L-lysyl-D-alanyl-D-alanine + UDP (R05662, EC 2.4.1.227). Catalysed by UDP-N-acetylglucosamine--N-acetylmuramyl-(pentapeptide) pyrophosphoryl-undecaprenol N-acetylglucosamine transferase: murG.
- Undecaprenyl-diphospho-N-acetylmuramoyl-(N-acetylglucosamine)-L-alanyl-gamma-D-glutamyl-L-lysyl-D-alanyl-D-alanine <=> Undecaprenyl-diphospho-N-acetylmuramoyl-(N-acetylglucosamine)-L-alanyl-D-isoglutaminyl-L-lysyl-D-alanyl-D-alanine. ATP + Undecaprenyl-diphospho-N-acetylmuramoyl-(N-acetylglucosamine)-L-alanyl-gamma-D-glutamyl-L-lysyl-D-alanyl-D-alanine + Ammonia <=> ADP + Orthophosphate + Undecaprenyl-diphospho-N-acetylmuramoyl-(N-acetylglucosamine)-L-alanyl-D-isoglutaminyl-L-lysyl-D-alanyl-D-alanine (R05030, EC 6.3.5.13). Catalysed by lipid II isoglutaminyl synthase (glutamine-hydrolysing): J5O04_02540; lipid II isoglutaminyl synthase (glutamine-hydrolysing): J5O04_02545.
- XTP <=> Xanthosine 5'-phosphate. XTP + H2O <=> Xanthosine 5'-phosphate + Diphosphate (R02720, EC 3.6.1.66). Catalysed by XTP/dITP diphosphohydrolase: rdgB.
- Pantetheine <=> Pantetheine 4'-phosphate. ATP + Pantetheine <=> ADP + Pantetheine 4'-phosphate (R02971, EC 2.7.1.33). Catalysed by type I pantothenate kinase: J5O04_05885.
- 3-Mercaptolactate <=> Mercaptopyruvate. 3-Mercaptolactate + NAD+ <=> Mercaptopyruvate + NADH + H+ (R03104, EC 1.1.1.27). Catalysed by L-lactate dehydrogenase: J5O04_01360, J5O04_04295.
- UDP-N-acetylmuramoyl-L-alanine <=> UDP-N-acetylmuramate. ATP + UDP-N-acetylmuramate + L-Alanine <=> ADP + Orthophosphate + UDP-N-acetylmuramoyl-L-alanine (R03193, EC 6.3.2.8). Catalysed by UDP-N-acetylmuramate--alanine ligase: J5O04_09745.
- 3-(2,3-Dihydroxyphenyl)propanoate <=> 2-Hydroxy-6-oxonona-2,4-diene-1,9-dioate. 3-(2,3-Dihydroxyphenyl)propanoate + Oxygen <=> 2-Hydroxy-6-oxonona-2,4-diene-1,9-dioate (R04376, EC 1.13.11.16). Catalysed by 2,3-dihydroxyphenylpropionate 1,2-dioxygenase: J5O04_05635.
- Carbamate <=> Carbamoyl phosphate. ATP + Carbamate <=> ADP + Carbamoyl phosphate (R01395, EC 6.3.5.5). Catalysed by carbamoyl-phosphate synthase large subunit: carB; carbamoyl-phosphate synthase small subunit: carA.
- D-Allose 6-phosphate <=> D-Allulose 6-phosphate (R09030, EC 5.3.1.6). Catalysed by ribose 5-phosphate isomerase B: J5O04_11210.
- L-Selenocysteine <=> L-Alanine + Hydrogen selenide. L-Selenocysteine + Reduced acceptor <=> Hydrogen selenide + L-Alanine + Acceptor (R03599, EC 4.4.1.16). Catalysed by cysteine desulfurase / selenocysteine lyase: J5O04_07940.
- Glutaminyl-tRNA <=> L-Glutamyl-tRNA(Gln). Glutaminyl-tRNA + L-Glutamate + Orthophosphate + ADP <=> L-Glutamyl-tRNA(Gln) + L-Glutamine + ATP + H2O (R03905, EC 6.3.5.7). Catalysed by aspartyl-tRNA(Asn)/glutamyl-tRNA(Gln) amidotransferase subunit A: gatA (J5O04_09195); aspartyl-tRNA(Asn)/glutamyl-tRNA(Gln) amidotransferase subunit B: gatB (J5O04_09155); aspartyl-tRNA(Asn)/glutamyl-tRNA(Gln) amidotransferase subunit C: gatC (J5O04_09200).
- 3-Hydroxyisovaleryl-CoA <=> 3-Methylcrotonyl-CoA. 3-Hydroxyisovaleryl-CoA <=> 3-Methylcrotonyl-CoA + H2O (R04137, EC 4.2.1.17). Catalysed by enoyl-CoA hydratase: J5O04_00355.
- (2S,3S)-3-Hydroxy-2-methylbutanoyl-CoA <=> 2-Methylbut-2-enoyl-CoA. (2S,3S)-3-Hydroxy-2-methylbutanoyl-CoA <=> 2-Methylbut-2-enoyl-CoA + H2O (R04204, EC 4.2.1.17). Catalysed by enoyl-CoA hydratase: J5O04_00355.
- 2-Methylbut-2-enoyl-CoA <=> (S)-2-Methylbutanoyl-CoA. (S)-2-Methylbutanoyl-CoA + Acceptor <=> 2-Methylbut-2-enoyl-CoA + Reduced acceptor (R03172, EC 1.3.8.5). Catalysed by short-chain 2-methylacyl-CoA dehydrogenase: J5O04_05335.
- Phenylpropanoate <=> cis-3-(Carboxy-ethyl)-3,5-cyclo-hexadiene-1,2-diol. Phenylpropanoate + Oxygen + NADH + H+ <=> cis-3-(Carboxy-ethyl)-3,5-cyclo-hexadiene-1,2-diol + NAD+ (R06782, EC 1.14.12.19). Catalysed by 3-phenylpropionate/trans-cinnamate dioxygenase ferredoxin reductase component: J5O04_05670; 3-phenylpropionate/trans-cinnamate dioxygenase subunit alpha: J5O04_05660, J5O04_05700; 3-phenylpropionate/trans-cinnamate dioxygenase ferredoxin component: J5O04_05665.
- cis-3-(Carboxy-ethyl)-3,5-cyclo-hexadiene-1,2-diol <=> 3-(2,3-Dihydroxyphenyl)propanoate. cis-3-(Carboxy-ethyl)-3,5-cyclo-hexadiene-1,2-diol + NAD+ <=> 3-(2,3-Dihydroxyphenyl)propanoate + NADH + H+ (R06784, EC 1.3.1.87). Catalysed by 2,3-dihydroxy-2,3-dihydrophenylpropionate dehydrogenase: J5O04_05680.
- Selenohomocysteine <=> L-Selenomethionine. Selenohomocysteine + 5-Methyltetrahydropteroyltri-L-glutamate <=> L-Selenomethionine + Tetrahydropteroyltri-L-glutamate (R09365, EC 2.1.1.13, 2.1.1.14). Catalysed by 5-methyltetrahydrofolate--homocysteine methyltransferase: metH; 5-methyltetrahydropteroyltriglutamate--homocysteine methyltransferase: metE.
- L-Selenomethionine <=> Selenomethionyl-tRNA(Met). ATP + L-Selenomethionine + tRNA(Met) <=> AMP + Diphosphate + Selenomethionyl-tRNA(Met) (R04773, EC 6.1.1.10). Catalysed by methionyl-tRNA synthetase: J5O04_05530.
- trans-3-Chloroallyl aldehyde <=> trans-3-Chloro-2-propene-1-ol. trans-3-Chloro-2-propene-1-ol + NAD+ <=> trans-3-Chloroallyl aldehyde + NADH + H+ (R05233, EC 1.1.1.1). Catalysed by alcohol dehydrogenase, propanol-preferring: adhP.
- cis-3-Chloroallyl aldehyde <=> cis-3-Chloro-2-propene-1-ol. cis-3-Chloro-2-propene-1-ol + NAD+ <=> cis-3-Chloroallyl aldehyde + NADH + H+ (R05234, EC 1.1.1.1). Catalysed by alcohol dehydrogenase, propanol-preferring: adhP.
- Cobalt-precorrin 3 <=> Cobalt-precorrin 4. Cobalt-precorrin 3 + S-Adenosyl-L-methionine <=> Cobalt-precorrin 4 + S-Adenosyl-L-homocysteine (R05809, EC 2.1.1.131). Catalysed by precorrin-2 C20-methyltransferase / precorrin-3B C17-methyltransferase: cobJ.
- 2-Fluorobenzoate <=> 2-Fluorocyclohexadiene-cis,cis-1,2-diol-1-carboxylate. 2-Fluorobenzoate + NADH + H+ + Oxygen <=> 2-Fluorocyclohexadiene-cis,cis-1,2-diol-1-carboxylate + NAD+ (R08100, EC 1.14.12.10). Catalysed by benzoate/toluate 1,2-dioxygenase subunit alpha: benA; benzoate/toluate 1,2-dioxygenase subunit beta: benB; benzoate/toluate 1,2-dioxygenase reductase component: J5O04_00820.
- 3-Fluorobenzoate <=> 5-Fluorocyclohexadiene-cis,cis-1,2-diol-1-carboxylate. 3-Fluorobenzoate + NADH + H+ + Oxygen <=> 5-Fluorocyclohexadiene-cis,cis-1,2-diol-1-carboxylate + NAD+ (R08109, EC 1.14.12.10). Catalysed by benzoate/toluate 1,2-dioxygenase subunit alpha: benA; benzoate/toluate 1,2-dioxygenase subunit beta: benB; benzoate/toluate 1,2-dioxygenase reductase component: J5O04_00820.
- 5-Fluorocyclohexadiene-cis,cis-1,2-diol-1-carboxylate <=> 4-Fluorocatechol. 5-Fluorocyclohexadiene-cis,cis-1,2-diol-1-carboxylate + NAD+ <=> 4-Fluorocatechol + NADH + CO2 + H+ (R08112, EC 1.3.1.25). Catalysed by dihydroxycyclohexadiene carboxylate dehydrogenase: J5O04_00825.
- 4-Fluorocatechol <=> 3-Fluoro-cis,cis-muconate. 4-Fluorocatechol + Oxygen <=> 3-Fluoro-cis,cis-muconate (R08115, EC 1.13.11.1). Catalysed by catechol 1,2-dioxygenase: catA.
- 3-Fluoro-cis,cis-muconate <=> 4-Fluoromuconolactone (R08116, EC 5.5.1.1). Catalysed by muconate cycloisomerase: J5O04_00800.
- 4-Fluorobenzoate <=> 4-Fluorocyclohexadiene-cis,cis-1,2-diol-1-carboxylate. 4-Fluorobenzoate + NADH + H+ + Oxygen <=> 4-Fluorocyclohexadiene-cis,cis-1,2-diol-1-carboxylate + NAD+ (R08110, EC 1.14.12.10). Catalysed by benzoate/toluate 1,2-dioxygenase subunit alpha: benA; benzoate/toluate 1,2-dioxygenase subunit beta: benB; benzoate/toluate 1,2-dioxygenase reductase component: J5O04_00820.
- 4-Fluorocyclohexadiene-cis,cis-1,2-diol-1-carboxylate <=> 4-Fluorocatechol. 4-Fluorocyclohexadiene-cis,cis-1,2-diol-1-carboxylate + NAD+ <=> 4-Fluorocatechol + NADH + CO2 + H+ (R08113, EC 1.3.1.25). Catalysed by dihydroxycyclohexadiene carboxylate dehydrogenase: J5O04_00825.
- (S)-2-Aminobutanoate <=> 2-Oxobutanoate. (S)-2-Aminobutanoate + 2-Oxoglutarate <=> 2-Oxobutanoate + L-Glutamate (R10991, EC 2.6.1.42). Catalysed by branched-chain amino acid aminotransferase: J5O04_09945.

[Other genes on the map]
- atpB (J5O04_09415): F0F1 ATP synthase subunit [K02108]
- J5O04_09395: F0F1 ATP synthase subunit alpha [K02111; EC 7.1.2.2, 7.2.2.1]
- atpD (J5O04_09385): F0F1 ATP synthase subunit beta [K02112; EC 7.1.2.2, 7.2.2.1]
- J5O04_09400: F0F1 ATP synthase subunit delta [K02113]
- J5O04_09380: F0F1 ATP synthase subunit epsilon [K02114]
- J5O04_09390: F0F1 ATP synthase subunit gamma [K02115]
- ctaD (J5O04_11585): cytochrome c oxidase subunit I [K02274; EC 7.1.1.9]
- J5O04_09910: cytochrome c oxidase subunit II [K02275; EC 7.1.1.9]
- J5O04_09900: heme-copper oxidase subunit III [K02276; EC 7.1.1.9]
- nagB (J5O04_11420): glucosamine-6-phosphate deaminase [K02564; EC 3.5.99.6]
- J5O04_09780: penicillin-binding protein 2 [K03587; EC 3.4.16.4]
- J5O04_08425: NAD(P)/FAD-dependent oxidoreductase [K03885; EC 1.6.5.9]
- J5O04_09895: c-type cytochrome [K03889; EC 7.1.1.8]
- J5O04_09890: ubiquinol-cytochrome c reductase iron-sulfur subunit [K03890; EC 7.1.1.8]
- J5O04_09885: cytochrome bc complex cytochrome b subunit [K03891; EC 7.1.1.8]
- J5O04_01250: penicillin-binding protein 2 [K05364]
- dacB (J5O04_12230): D-alanyl-D-alanine carboxypeptidase/D-alanyl-D-alanine-endopeptidase [K07259; EC 3.4.16.4, 3.4.21.-]
- J5O04_00685: galactan 5-O-arabinofuranosyltransferase [K13686; EC 2.4.2.46]
- J5O04_04650: fatty acid desaturase [K22769; EC 1.14.19.-]
- J5O04_04645: ferredoxin reductase [K22770]
- J5O04_09905: cytochrome c oxidase subunit 4 [K27109; EC 7.1.1.9]
- J5O04_04535: LCP family protein [K27775]

[Modules complete in this genome]
- Lysine biosynthesis, DAP dehydrogenase pathway, aspartate => lysine (M00526)
- Valine/isoleucine biosynthesis, pyruvate => valine / 2-oxobutanoate => isoleucine (M00019)
- Serine biosynthesis, glycerate-3P => serine (M00020)
- Cysteine biosynthesis, serine => cysteine (M00021)
- Shikimate pathway, phosphoenolpyruvate + erythrose-4P => chorismate (M00022)
- Tryptophan biosynthesis, chorismate => tryptophan (M00023)
- Tetrahydrofolate biosynthesis, GTP => THF (M00126)
- C10-C20 isoprenoid biosynthesis, bacteria (M00364)
- C10-C20 isoprenoid biosynthesis, archaea (M00365)
- Histidine biosynthesis, PRPP => histidine (M00026)
- Ornithine biosynthesis, glutamate => ornithine (M00028)
- De novo purine biosynthesis, PRPP + glutamine => IMP (M00048)
- Adenine ribonucleotide biosynthesis, IMP => ADP,ATP (M00049)
- Guanine ribonucleotide biosynthesis, IMP => GDP,GTP (M00050)
- Deoxyribonucleotide biosynthesis, ADP/GDP/CDP/UDP => dATP/dGTP/dCTP/dUTP (M00053)
- beta-Oxidation, acyl-CoA synthesis (M00086)
- C1-unit interconversion, prokaryotes (M00140)
- Histidine degradation, histidine => N-formiminoglutamate => glutamate (M00045)
- Citrate cycle, first carbon oxidation, oxaloacetate => 2-oxoglutarate (M00010)
- Citrate cycle, second carbon oxidation, 2-oxoglutarate => oxaloacetate (M00011)
- Glycolysis, core module involving three-carbon compounds (M00002)
- Gluconeogenesis, oxaloacetate => fructose-6P (M00003)
- Pentose phosphate pathway (Pentose phosphate cycle) (M00004)
- PRPP biosynthesis, ribose-5P => PRPP (M00005)
- Pentose phosphate pathway, oxidative phase, glucose-6P => ribulose-5P (M00006)
- Glycolysis (Embden-Meyerhof pathway), glucose => pyruvate (M00001)
- NAD biosynthesis, aspartate => quinolinate => NAD (M00115)
- Pentose phosphate pathway, non-oxidative phase, fructose-6P => ribose-5P (M00007)
- Citrate cycle (TCA cycle, Krebs cycle) (M00009)
- Proline biosynthesis, glutamate => proline (M00015)
- Threonine biosynthesis, aspartate => homoserine => threonine (M00018)
- Coenzyme A biosynthesis, pantothenate => CoA (M00120)
- Cobalamin biosynthesis, cobyrinate a,c-diamide => cobalamin (M00122)
- Biotin biosynthesis, pimeloyl-ACP/CoA => biotin (M00123)
- C5 isoprenoid biosynthesis, non-mevalonate pathway (M00096)
- Propanoyl-CoA metabolism, propanoyl-CoA => succinyl-CoA (M00741)
- Cytochrome bc1 complex respiratory unit (M00151)
- Cytochrome c oxidase, prokaryotes (M00155)
- UDP-Glc biosynthesis, Glc => UDP-Glc (M00549)
- Glycine cleavage system (M00621)
- Benzoate degradation, benzoate => catechol / methylbenzoate => methylcatechol (M00551)
- Catechol ortho-cleavage, catechol => 3-oxoadipate (M00568)
- Isoleucine biosynthesis, threonine => 2-oxobutanoate => isoleucine (M00570)
- F-type ATPase, prokaryotes and chloroplasts (M00157)
- Biotin biosynthesis, BioW pathway, pimelate => pimeloyl-CoA => biotin (M00577)
- Phosphate acetyltransferase-acetate kinase pathway, acetyl-CoA => acetate (M00579)
- Leucine biosynthesis, 2-oxoisovalerate => 2-oxoisocaproate (M00432)
- Fatty acid biosynthesis, elongation (M00083)
- Pyruvate oxidation, pyruvate => acetyl-CoA (M00307)
- Arginine biosynthesis, ornithine => arginine (M00844)
- dTDP-L-Rha biosynthesis, Glc-1P => dTDP-L-Rha (M00793)
- Lipoic acid biosynthesis, plants and bacteria, octanoyl-ACP => dihydrolipoyl-E2/H (M00881)
- Pyrimidine deoxyribonucleotide biosynthesis, UDP => dTTP (M00938)
- Proline degradation, proline => glutamate (M00970)
- Heme biosynthesis, bacteria, glutamyl-tRNA => coproporphyrin III => heme (M00926)
- UDP-GlcNAc biosynthesis, prokaryotes, Fru-6P => UDP-GlcNAc (M00909)
- Pyridoxal phosphate biosynthesis, R5P + glyceraldehyde-3P + glutamine => pyridoxal-P (M00916)
- UDP-MurNAc biosynthesis, Fru-6P => UDP-MurNAc (M00995)
- Galactofuranan biosynthesis, decaprenyl phosphate + UDP-GlcNAc (+ dTDP-Rha/UDP-Galf) => GL-5 (M00888)
- Mycolic acid biosynthesis, meromycolic acid + alpha-carboxyacyl-CoA + trehalose => TMM => TDM/mAGP/GMM (M00887)
- UDP-Galf biosynthesis, UDP-Glc => UDP-Galf (M01004)
- Methylcitrate cycle (M00982)
- GDP-Man biosynthesis, Fru-6P => GDP-Man (M01000)

[Related pathways]
- Glycolysis / Gluconeogenesis; Citrate cycle (TCA cycle); Pentose phosphate pathway; Pentose and glucuronate interconversions; Fructose and mannose metabolism; Galactose metabolism; Fatty acid biosynthesis; Fatty acid degradation; Mycolic acid biosynthesis; Ubiquinone and other terpenoid-quinone biosynthesis; Oxidative phosphorylation; Arginine biosynthesis; Purine metabolism; Pyrimidine metabolism; Alanine, aspartate and glutamate metabolism; Glycine, serine and threonine metabolism; Monobactam biosynthesis; Cysteine and methionine metabolism; Valine, leucine and isoleucine degradation; Valine, leucine and isoleucine biosynthesis; Lysine biosynthesis; Lysine degradation; Arginine and proline metabolism; Carbapenem biosynthesis; Histidine metabolism; Tyrosine metabolism; Phenylalanine metabolism; Chlorocyclohexane and chlorobenzene degradation; Benzoate degradation; Fluorobenzoate degradation; Tryptophan metabolism; Phenylalanine, tyrosine and tryptophan biosynthesis; Novobiocin biosynthesis; beta-Alanine metabolism; Taurine and hypotaurine metabolism; Selenocompound metabolism; Cyanoamino acid metabolism; D-Amino acid metabolism; Glutathione metabolism; Starch and sucrose metabolism; Other types of O-glycan biosynthesis; Mannose type O-glycan biosynthesis; Amino sugar and nucleotide sugar metabolism; Streptomycin biosynthesis; Polyketide sugar unit biosynthesis; Acarbose and validamycin biosynthesis; O-Antigen nucleotide sugar biosynthesis; O-Antigen repeat unit biosynthesis; Exopolysaccharide biosynthesis; Peptidoglycan biosynthesis; Teichoic acid biosynthesis; Glycerolipid metabolism; Inositol phosphate metabolism; Glycerophospholipid metabolism; Arabinogalactan biosynthesis - Mycobacterium; Pyruvate metabolism; Dioxin degradation; Xylene degradation; Toluene degradation; Chloroalkane and chloroalkene degradation; Naphthalene degradation; Aminobenzoate degradation; Glyoxylate and dicarboxylate metabolism; Propanoate metabolism; Butanoate metabolism; C5-Branched dibasic acid metabolism; One carbon pool by folate; Methane metabolism; Carbon fixation by Calvin cycle; Other carbon fixation pathways; Thiamine metabolism; Riboflavin metabolism; Vitamin B6 metabolism; Nicotinate and nicotinamide metabolism; Pantothenate and CoA biosynthesis; Biotin metabolism; Lipoic acid metabolism; Folate biosynthesis; Porphyrin metabolism; Terpenoid backbone biosynthesis; Pinene, camphor and geraniol degradation; Nitrogen metabolism; Sulfur metabolism; Biosynthesis of various antibiotics; Biosynthesis of unsaturated fatty acids; Biosynthesis of siderophore group nonribosomal peptides
